One subsystem of KBase model GCF_000019225.1, a genome-scale metabolic model of Cellvibrio japonicus Ueda107: 9 reactions and 6 genes.
The model file names no subsystems; reactions are grouped by the subsystem or pathway that their identifiers have in BiGG, VMH, KEGG or MetaCyc, so a group may be only a fragment of its pathway.

1. rxn03012, EC 3.5.99.-
   L-2-Amino-6-oxopimelate → H2O + H+ + tetrahydrodipicolinate  (cytosol)

2. Succinyl-CoA:2,3,4,5-tetrahydropyridine-2,6-dicarboxylate N-succinyltransferase, EC 2.3.1.117
   H2O + Succinyl-CoA + tetrahydrodipicolinate ⇌ CoA + N-Succinyl-L-2-amino-6-oxopimelate  (cytosol)
   Genes: CJA_RS05395

3. N-Succinyl-L-2,6-diaminoheptanedioate:2-oxoglutarate amino-transferase, EC 2.6.1.17
   2-Oxoglutarate + N-Succinyl-L-2,6-diaminopimelate ⇌ L-Glutamate + N-Succinyl-L-2-amino-6-oxopimelate  (cytosol)
   Genes: CJA_RS15700

4. N-Succinyl-LL-2,6-diaminoheptanedioate amidohydrolase, EC 3.5.1.18
   H2O + N-Succinyl-L-2,6-diaminopimelate ⇌ Succinate + LL-2,6-Diaminopimelate  (cytosol)
   Genes: CJA_RS05350

5. LL-2,6-Diaminoheptanedioate 2-epimerase, EC 5.1.1.7
   LL-2,6-Diaminopimelate ⇌ meso-2,6-Diaminopimelate  (cytosol)
   Genes: CJA_RS15850

6. UDP-N-acetylmuramoyl-L-alanyl-D-glutamate:(L)-meso-2,6-diaminoheptanedioate gamma-ligase (ADP-forming), EC 6.3.2.13
   ATP + meso-2,6-Diaminopimelate + UDP-N-acetylmuramoyl-L-alanyl-D-glutamate → ADP + Phosphate + H+ + UDP-N-acetylmuramoyl-L-alanyl-D-gamma-glutamyl-meso-2-6-diaminopimelate  (cytosol)
   Genes: CJA_RS14105

7. UDP-N-acetylmuramoyl-L-alanyl-D-glutamyl-meso-2,6-diaminoheptanedioate:D-alanyl-D-alanine ligase(ADP-forming), EC 6.3.2.10, 6.3.2.15
   ATP + Ala-Ala + UDP-N-acetylmuramoyl-L-alanyl-D-gamma-glutamyl-meso-2-6-diaminopimelate → ADP + Phosphate + H+ + UDP-N-acetylmuramoyl-L-alanyl-D-glutamyl-6-carboxy-L-lysyl-D-alanyl- D-alanine  (cytosol)

8. meso-2,6-diaminoheptanedioate carboxy-lyase (L-lysine-forming), EC 4.1.1.20
   H+ + meso-2,6-Diaminopimelate → CO2 + L-Lysine  (cytosol)
   Genes: CJA_RS15855

9. 2,3,4,5-Tetrahydrodipicolinate:NADP+ oxidoreductase, EC 1.3.1.26
   NADPH + H+ + Dihydrodipicolinate → NADP + tetrahydrodipicolinate  (cytosol)

Subsystem: Lysine biosynthesis